Pantothenate and CoA biosynthesis in Staphylococcus haemolyticus
Subsystem of 1283.980 (emmamglass/PATHGENN), a genome-scale metabolic model of Staphylococcus haemolyticus. It holds 15 reactions and 14 genes.
The model file names no subsystems; reactions are grouped by the subsystem or pathway that their identifiers have in BiGG, VMH, KEGG or MetaCyc, so a group may be only a fragment of its pathway.
The model names genes by KEGG entries, such as shh:ShL2_00106. These are probably homologs, not this organism's own genes.

- Pantoate + NADP <-> 2-Dehydropantoate + NADPH + H+ in the cytosol. (R)-Pantoate:NADP+ 2-oxidoreductase (EC 1.1.1.169), encoded by shh:ShL2_00106 or shh:ShL2_00514.
- 3-Methyl-2-oxobutanoate + H2O + 5-10-Methylenetetrahydrofolate <-> Tetrahydrofolate + 2-Dehydropantoate in the cytosol. 3-CH3-2-OXOBUTANOATE-OH-CH3-XFER-RXN (EC 2.1.2.11), encoded by shh:ShL2_00107.
- Pantetheine + ATP <-> Phosphopantetheine + ADP + H+ in the cytosol. ATP:pantothenate 4'-phosphotransferase (EC 2.7.1.33, 2.7.1.34), encoded by sha:SH0905.
- ATP + Phosphopantetheine -> PPi + Dephospho-CoA in the cytosol. Pantetheine-Phosphate Adenylyltransferase (EC 2.7.7.3), encoded by sha:SH1828.
- ATP + Dephospho-CoA -> ADP + CoA + H+ in the cytosol. Dephospho-Coa Kinase (EC 2.7.1.24), encoded by sha:SH1236.
- H2O + Dephospho-CoA <-> AMP + 2 H+ + Phosphopantetheine in the cytosol. Dephospho-CoA nucleotidohydrolase (EC 3.6.1.9), encoded by cug:C1N91_03625.
- N-Pantothenoylcysteine + ATP <-> (R)-4'-Phosphopantothenoyl-L-cysteine + ADP + H+ in the cytosol. ATP:pantothenate 4'-phosphotransferase (EC 2.7.1.33), encoded by sha:SH0905.
- (R)-4'-Phosphopantothenoyl-L-cysteine + H+ -> CO2 + Phosphopantetheine in the cytosol. N-[(R)-4'-Phosphopantothenoyl]-L-cysteine carboxy-lyase (EC 4.1.1.36), encoded by sha:SH1703.
- 2 Pyruvate + H+ -> CO2 + ALCTT in the cytosol. Acetolactate Synthase (EC 2.2.1.6), encoded by sha:SH0979 or sha:SH0461 or sha:SH0978.
- ALCTT + NADPH + H+ <-> 2,3-Dihydroxy-isovalerate + NADP in the cytosol. 2,3-Dihydroxy-3-Methylbutanoate:Nadp+ Oxidoreductase (Isomerizing) (EC 1.1.1.86), encoded by sha:SH0977.
- 2,3-Dihydroxy-isovalerate -> H2O + 3-Methyl-2-oxobutanoate in the cytosol. 2,3-Dihydroxy-3-methylbutanoate hydro-lyase (EC 4.2.1.9), encoded by sha:SH0980.
- apo-ACP + CoA <-> Adenosine 3-5-bisphosphate + ACP in the cytosol. CoA:apo-[acyl-carrier-protein] pantetheinephosphotransferase (EC 2.7.8.-, 2.7.8.7), encoded by sha:SH0960.
- PAN [extracellular] + H2O [cytosol] + ATP [cytosol] -> ADP [cytosol] + Phosphate [cytosol] + H+ [cytosol] + PAN [cytosol]. ATP:pantothenate 4-phosphotransferase, no gene assigned.
- PAN + ATP <-> 4-phosphopantothenate + ADP + H+ in the cytosol. ATP:pantothenate 4'-phosphotransferase (EC 2.7.1.33), encoded by sha:SH0905.
- 4-phosphopantothenate + CTP + L-Cysteine -> PPi + CMP + 2 H+ + (R)-4'-Phosphopantothenoyl-L-cysteine in the cytosol. (R)-4'-Phosphopantothenate:L-Cysteine Ligase (EC 6.3.2.5), encoded by sha:SH1703.